Cofactor biosynthesis: Thiamine (B1) in an organism or community that the file does not name
Subsystem of NP_bin_11_pep (JianfengLiu1/Biohydrogen_GEMs_iMeta), a genome-scale metabolic model of an organism or community that the file does not name. It holds 7 reactions.
The model file names no subsystems; reactions are grouped by the subsystem or pathway that their identifiers have in BiGG, VMH, KEGG or MetaCyc, so a group may be only a fragment of its pathway.

1. Glycine oxidase (ThiO) (GLYCOX1)
   Glycine + O2 -> Iminoglycine + Hydrogen peroxide  (cytosol)

2. 1-deoxy-D-xylulose 5-phosphate:thiol sulfurtransferase (ThiG) (DXYTST)
   Thiamine biosynthesis intermediate 5 + 1-deoxy-D-xylulose 5-phosphate + Iminoglycine -> 2-[(2R,5Z)-2-Carboxy-4-methylthiazol-5(2H)-ylidene]ethyl phosphate + 2 H2O + H+ + Thiamine biosynthesis intermediate 1  (cytosol)

3. Thiazole tautomerase (TenI) (THZT)
   2-[(2R,5Z)-2-Carboxy-4-methylthiazol-5(2H)-ylidene]ethyl phosphate -> 4-Methyl-5-[2-(phosphonooxy)ethyl]-1,3-thiazole-2-carboxylate  (cytosol)

4. Thiamine-phosphate diphoshorylase (TMPPP_1)
   4-Methyl-5-[2-(phosphonooxy)ethyl]-1,3-thiazole-2-carboxylate + 2-Methyl-4-amino-5-hydroxymethylpyrimidine diphosphate + 2 H+ -> Thiamin monophosphate + CO2 + Diphosphate  (cytosol)

5. ThiS adenylyltransferase sulfur carrier protein (THISAT)
   Thiamine biosynthesis intermediate 1 + ATP + H+ -> Thiamine biosynthesis intermediate 4 + Diphosphate  (cytosol)

6. Thiamine biosynthesis step ThiI (THII)
   Thiamine biosynthesis intermediate 4 + IscS with bound sulfur + NADPH -> AMP + Thiamine biosynthesis intermediate 2 + NADP+ + Thiamine biosynthesis intermediate 5  (cytosol)

7. Cysteine desulfurase (CYSDES)
   Thiamine biosynthesis intermediate 2 + L-Cysteine -> IscS with bound sulfur + L-Alanine + H+  (cytosol)